Xylan Metabolism in an organism or community that the file does not name
Subsystem of SRR9275274.asm1 (Gibbons-Lab/2021_microbiome_course_data), a genome-scale metabolic model of an organism or community that the file does not name. It holds 4 reactions and 2 genes.
The model file names no subsystems; reactions are grouped by the subsystem or pathway that their identifiers have in BiGG, VMH, KEGG or MetaCyc, so a group may be only a fragment of its pathway.

- H2O + Xylan (4 backbone units, 1 glcur side chain) <=> D-Glucuronate + Xylotetraose in the cytosol. Alpha-glucuronidase, de-branching xylan, no gene assigned.
- 3 H2O + Xylotetraose <=> 4 D-Xylose in the cytosol. Exo-xylosidase, encoded by k141_19_55 or k141_67_192.
- 2 H2O + Xylotriose <=> 3 D-Xylose in the cytosol. Exo-xylosidase, encoded by k141_19_55 or k141_67_192.
- H2O + Xylobiose <=> 2 D-Xylose in the cytosol. Exo-xylosidase, encoded by k141_19_55 or k141_67_192.

Genes: k141_19_55, k141_67_192